ROS detoxification in Escherichia coli O104 H4 str H112180282
Subsystem of AGORA2 Escherichia coli O104 H4 str H112180282, a genome-scale metabolic model of Escherichia coli O104 H4 str H112180282, version 2.01. It holds 3 reactions and 9 genes.

reaction | equation | compartment | EC | gene rule | PMID
Superoxide Dismutase | 2 proton + 2 superoxide → Hydrogen peroxide + O2 | cytosol | 1.15.1.1 | I1C_RS0124490 or (I1C_RS0111420 or WP_000007283.1) or I1C_RS0111370 or WP_001297064.1 or WP_001296937.1 | -
hydrogen peroxide reductase (thioredoxin) | Hydrogen peroxide + Reduced thioredoxin → 2 Water + Oxidized thioredoxin | cytosol | 1.11.1.7 | I1C_RS0123820 | -
Hydrogen-Peroxide:Hydrogen-Peroxide Oxidoreductase Ec:1.11.1.6 | 2 Hydrogen peroxide → 2 Water + O2 | cytosol | 1.11.1.6 | (I1C_RS0124690 or I1C_RS0112065) or (I1C_RS0124690 or I1C_RS0112065) | -